Glycerophospholipid metabolism in Streptococcus oralis SK255
Subsystem of AGORA2 Streptococcus oralis SK255, a genome-scale metabolic model of Streptococcus oralis SK255, version 2.01. It holds 131 reactions and 40 genes.

reaction | equation | compartment | EC | gene rule | PMID
AIHPDCOATA: 14-methyl-hexa-decanoyl-ACP[acyl-carrier-protein] transferase | 14-methyl-hexa-decanoyl-ACP + CoA ⇌ acyl carrier protein + fa12coa,Anteiso-C17:0 CoA Anteisoheptadecanoyl-CoA | cytosol | 2.3.1.180 | HMPREF9968_RS09910 or WP_000167653.1 | -
2MBCOATA: 2-methylbutanoyl-CoA[acyl-carrier-protein] transferase | 2-methylbutanoyl-CoA(4-) + acyl carrier protein ⇌ 2-methylbutanoyl-ACP,2-methylbutyryl-ACP + CoA | cytosol | 2.3.1.180 | HMPREF9968_RS09910 or WP_000167653.1 | -
AIPDCOATA: 12-methyl-tetra-decanoyl-ACP[acyl-carrier-protein] transferase | 12-methyl-tetra-decanoyl-ACP + CoA ⇌ acyl carrier protein + fa4coa,Anteiso-C15:0 CoA Anteisopentadecanoyl-CoA | cytosol | 2.3.1.180 | HMPREF9968_RS09910 or WP_000167653.1 | -
IBCOATA: 2-methylpropionyl-CoA[acyl-carrier-protein] transferase | acyl carrier protein + isobutyryl-CoA(4-) ⇌ 2-methylpropionyl-ACP,isobutyryl-ACP + CoA | cytosol | 2.3.1.180 | WP_000167653.1 or HMPREF9968_RS09910 | -
IHDCOATA: 14-methyl-pentadecanoyl-ACP[acyl-carrier-protein] transferase | 14-methyl-pentadecanoyl-ACP + CoA ⇌ acyl carrier protein + fa6coa,Iso-C16:0 CoA Isohexadecanoyl-CoA | cytosol | 2.3.1.180 | WP_000167653.1 or HMPREF9968_RS09910 | -
IHPDCOATA: 15-methyl-hexa-decanoyl-ACP[acyl-carrier-protein] transferase | 15-methyl-hexa-decanoyl-ACP + CoA ⇌ acyl carrier protein + fa11coa, Iso-C17:0 CoA Isoheptadecanoyl-CoA | cytosol | 2.3.1.180 | WP_000167653.1 or HMPREF9968_RS09910 | -
IPDCOATA: 13-methyl-tetra-decanoyl-ACP[acyl-carrier-protein] transferase | 13-methyl-tetra-decanoyl-ACP + CoA ⇌ acyl carrier protein + fa3coa,Iso-C15:0 CoA Isopentadecanoyl-CoA | cytosol | 2.3.1.180 | HMPREF9968_RS09910 or WP_000167653.1 | -
ITDCOATA: 12-methyl-tridecanoyl-ACP[acyl-carrier-protein] transferase | 12-methyl-tridecanoyl-ACP + CoA ⇌ acyl carrier protein + fa1coa,Iso-C14:0 CoA Isotetradecanoyl-CoA | cytosol | 2.3.1.180 | WP_000167653.1 or HMPREF9968_RS09910 | -
IVCOATA: 3-methylbutanoyl-CoA[acyl-carrier-protein] transferase | acyl carrier protein + Isovaleryl-CoA ⇌ 3-methylbutanoyl-ACP,isovaleryl-ACP + CoA | cytosol | 2.3.1.180 | HMPREF9968_RS09910 or WP_000167653.1 | -
MACPMT: Malonyl CoAacyl carrier protein S malonyltransferase | acyl carrier protein + Malonyl-CoA → CoA + Malonyl-[acyl-carrier protein] | cytosol | - | HMPREF9968_RS09910 or WP_000167653.1 | -
PMTCOATA: hexadecanoyl-ACP[acyl-carrier-protein] transferase | CoA + Palmitoyl-ACP (n-C16:0ACP) ⇌ acyl carrier protein + Palmitoyl-CoA (n-C16:0CoA) | cytosol | 2.3.1.180 | HMPREF9968_RS09910 or WP_000167653.1 | -
STCOATA: stearyl-ACP[acyl-carrier-protein] transferase | CoA + Octadecanoyl-ACP (n-C18:0ACP) ⇌ acyl carrier protein + Stearoyl-CoA (n-C18:0CoA) | cytosol | 2.3.1.180 | HMPREF9968_RS09910 or WP_000167653.1 | -
TDCOATA: tetradecanoyl-ACP[acyl-carrier-protein] transferase | CoA + Myristoyl-ACP (n-C14:0ACP) ⇌ acyl carrier protein + Tetradecanoyl-CoA (n-C14:0CoA) | cytosol | 2.3.1.180 | WP_000167653.1 or HMPREF9968_RS09910 | -
ACOAAGPAT140: myristoyl-1-acylglycerol-3-phosphate O-acyltransferase | 1-tetradecanoyl-sn-glycerol 3-phosphate + Tetradecanoyl-CoA (n-C14:0CoA) → CoA + 1,2-ditetradecanoyl-sn-glycerol 3-phosphate | cytosol | 2.3.1.51 | WP_000500168.1 or HMPREF9968_RS06690 | -
DASYN140: CDP-diacylglycerol synthetase (n-C14:0) | CTP + H+ + 1,2-ditetradecanoyl-sn-glycerol 3-phosphate → CDP-1,2-ditetradecanoylglycerol + Diphosphate | cytosol | 2.7.7.41 | WP_000159111.1 or HMPREF9968_RS07645 | -
PGSA140: Phosphatidylglycerol synthase (n-C14:0) | CDP-1,2-ditetradecanoylglycerol + Glycerol 3-phosphate → CMP + H+ + Phosphatidylglycerophosphate (ditetradecanoyl, n-C14:0) | cytosol | 2.7.8.5 | WP_000712143.1 or HMPREF9968_RS08465 | -
PGPP140: phosphatidylglycerol phosphate phosphatase (n-C14:0) | H2O + Phosphatidylglycerophosphate (ditetradecanoyl, n-C14:0) → Phosphatidylglycerol (ditetradecanoyl, n-C14:0) + phosphate | cytosol | 3.1.3.27 | HMPREF9968_RS04435 | -
CLPNS140: myristoyl-cardiolipin synthase | 2 Phosphatidylglycerol (ditetradecanoyl, n-C14:0) ⇌ cardiolipin (tetratetradecanoyl, n-C14:0) + Glycerol | cytosol | 2.7.8.- | HMPREF9968_RS07675 | -
CLPNS160: palmitoyl-cardiolipin synthase | 2 Phosphatidylglycerol (dihexadecanoyl, n-C16:0) ⇌ cardiolipin (tetrahexadecanoyl, n-C16:0) + Glycerol | cytosol | 2.7.8.- | HMPREF9968_RS07675 | -
CLPNS180: stearoyl-cardiolipin synthase | 2 Phosphatidylglycerol (dioctadecanoyl, n-C18:0) ⇌ cardiolipin (tetraoctadecanoyl, n-C18:0) + Glycerol | cytosol | 2.7.8.- | HMPREF9968_RS07675 | -
CLPNSAI15: anteisopentadecanoyl-cardiolipin synthase | 2 Phosphatidylglycerol (12-methyl-tetradecanoyl, anteiso-C15) ⇌ cardiolipin (12-methyl-tetradecanoyl, anteiso-C15) + Glycerol | cytosol | 2.7.8.- | HMPREF9968_RS07675 | -
CLPNSAI17: anteisoheptadecanoyl-cardiolipin synthase | 2 Phosphatidylglycerol (14-methyl-hexadecanoyl, anteiso-C17) ⇌ cardiolipin (14-methyl-hexadecanoyl, anteiso-C17) + Glycerol | cytosol | 2.7.8.- | HMPREF9968_RS07675 | -
CLPNSI14: isotetradecanoyl-cardiolipin synthase | 2 Phosphatidylglycerol (12-methyltridecanoyl, iso-C14) ⇌ cardiolipin (12-methyl-tridecanoyl, iso-C14) + Glycerol | cytosol | 2.7.8.- | HMPREF9968_RS07675 | -
CLPNSI15: isopentadecanoyl-cardiolipin synthase | 2 Phosphatidylglycerol (13-methyltetradecanoyl, iso-C15) ⇌ cardiolipin (13-methyl-tetradecanoyl, iso-C15) + Glycerol | cytosol | 2.7.8.- | HMPREF9968_RS07675 | -
CLPNSI16: isohexadecanoyl-cardiolipin synthase | 2 Phosphatidylglycerol (14-methylpentadecanoyl, iso-C16) ⇌ cardiolipin (14-methyl-pentadecanoyl, iso-C16) + Glycerol | cytosol | 2.7.8.- | HMPREF9968_RS07675 | -
CLPNSI17: isoheptadecanoyl-cardiolipin synthase | 2 Phosphatidylglycerol (15-methyl-hexadecanoyl, iso-C17) ⇌ cardiolipin (15-methyl-hexadecanoyl, iso-C17) + Glycerol | cytosol | 2.7.8.- | HMPREF9968_RS07675 | -
ACOAAGPAT180: stearoyl-1-acylglycerol-3-phosphate O-acyltransferase | 1-octadecanoyl-sn-glycerol 3-phosphate + Stearoyl-CoA (n-C18:0CoA) → CoA + 1,2-dioctadecanoyl-sn-glycerol 3-phosphate | cytosol | 2.3.1.51 | WP_000500168.1 or HMPREF9968_RS06690 | -
DASYN180: CDP-diacylglycerol synthetase (n-C18:0) | CTP + H+ + 1,2-dioctadecanoyl-sn-glycerol 3-phosphate → CDP-1,2-dioctadecanoylglycerol + Diphosphate | cytosol | 2.7.7.41 | HMPREF9968_RS07645 or WP_000159111.1 | -
PGSA180: Phosphatidylglycerol synthase (n-C18:0) | CDP-1,2-dioctadecanoylglycerol + Glycerol 3-phosphate → CMP + H+ + Phosphatidylglycerophosphate (dioctadecanoyl, n-C18:0) | cytosol | 2.7.8.5 | WP_000712143.1 or HMPREF9968_RS08465 | -
PGPP180: phosphatidylglycerol phosphate phosphatase (n-C18:0) | H2O + Phosphatidylglycerophosphate (dioctadecanoyl, n-C18:0) → Phosphatidylglycerol (dioctadecanoyl, n-C18:0) + phosphate | cytosol | 3.1.3.27 | HMPREF9968_RS04435 | -
PSSA180: Phosphatidylserine syntase (n-C18:0) | CDP-1,2-dioctadecanoylglycerol + L-serine → CMP + H+ + phosphatidylserine (dioctadecanoyl, n-C18:0) | cytosol | 2.7.8.8 | - | -
PSD180: Phosphatidylserine decarboxylase (n-C18:0) | H+ + phosphatidylserine (dioctadecanoyl, n-C18:0) → CO2 + phosphatidylethanolamine (dioctadecanoyl, n-C18:0) | cytosol | 4.1.1.65 | - | -
ACOAAGPAT160: palmitoyl-1-acylglycerol-3-phosphate O-acyltransferase | 1-hexadecanoyl-sn-glycerol 3-phosphate + Palmitoyl-CoA (n-C16:0CoA) → CoA + 1,2-dihexadecanoyl-sn-glycerol 3-phosphate | cytosol | 2.3.1.51 | HMPREF9968_RS06690 or WP_000500168.1 | -
DASYN160: CDP-diacylglycerol synthetase (n-C16:0) | CTP + H+ + 1,2-dihexadecanoyl-sn-glycerol 3-phosphate → CDP-1,2-dihexadecanoylglycerol + Diphosphate | cytosol | 2.7.7.41 | HMPREF9968_RS07645 or WP_000159111.1 | -
PGSA160: Phosphatidylglycerol synthase (n-C16:0) | CDP-1,2-dihexadecanoylglycerol + Glycerol 3-phosphate → CMP + H+ + Phosphatidylglycerophosphate (dihexadecanoyl, n-C16:0) | cytosol | 2.7.8.5 | WP_000712143.1 or HMPREF9968_RS08465 | -
PGPP160: phosphatidylglycerol phosphate phosphatase (n-C16:0) | H2O + Phosphatidylglycerophosphate (dihexadecanoyl, n-C16:0) → Phosphatidylglycerol (dihexadecanoyl, n-C16:0) + phosphate | cytosol | 3.1.3.27 | HMPREF9968_RS04435 | -
ACOAAGPATI14: isotetradecanoyl-1-acylglycerol-3-phosphate O-acyltransferase | 1-isotetradecanoyl-sn-glycerol 3-phosphate (12-methyl-tridecanoyl, iso-C14) + fa1coa,Iso-C14:0 CoA Isotetradecanoyl-CoA → CoA + H+ + 1,2-diisotetradecanoyl-sn-glycerol 3-phosphate (12-methyl-tridecanoyl, iso-C14) | cytosol | 2.3.1.51 | WP_000500168.1 or HMPREF9968_RS06690 | -
DASYNI14: isotetradecanoyl-phosphatidate cytidylyltransferase | CTP + H+ + 1,2-diisotetradecanoyl-sn-glycerol 3-phosphate (12-methyl-tridecanoyl, iso-C14) → CDP-1,2-diisotetradecanoylglycerol (12-methyl-tridecanoyl, iso-C14) + Diphosphate | cytosol | 2.7.7.41 | HMPREF9968_RS07645 or WP_000159111.1 | -
PGSAI14: isotetradecanoyl-CDPdiacylglycerolsn-glycerol-3-phosphate 3-phosphatidyltransferase | CDP-1,2-diisotetradecanoylglycerol (12-methyl-tridecanoyl, iso-C14) + Glycerol 3-phosphate → CMP + H+ + Phosphatidylglycerophosphate (12-methyltridecanoyl, iso-C14) | cytosol | 2.7.8.5 | HMPREF9968_RS08465 or WP_000712143.1 | -
PGPPI14: isotetradecanoyl-Phosphatidylglycerophosphate phosphohydrolase | H2O + Phosphatidylglycerophosphate (12-methyltridecanoyl, iso-C14) → Phosphatidylglycerol (12-methyltridecanoyl, iso-C14) + phosphate | cytosol | 3.1.3.27 | HMPREF9968_RS04435 | -
G3PATI14: isotetradecanoyl-glycerol-3-phosphate O-acyltransferase | Glycerol 3-phosphate + H+ + fa1coa,Iso-C14:0 CoA Isotetradecanoyl-CoA → 1-isotetradecanoyl-sn-glycerol 3-phosphate (12-methyl-tridecanoyl, iso-C14) + CoA | cytosol | 2.3.1.15 | WP_000988207.1 or (HMPREF9968_RS12725 and HMPREF9968_RS10615) | -
ACOAAGPATI15: isopentadecanoyl-1-acylglycerol-3-phosphate O-acyltransferase | 1-isopentadecanoyl-sn-glycerol 3-phosphate (13-methyl-tetradecanoyl, iso-C15) + fa3coa,Iso-C15:0 CoA Isopentadecanoyl-CoA → CoA + H+ + 1,2-diisopentadecanoyl-sn-glycerol 3-phosphate (13-methyl-tetradecanoyl, iso-C15) | cytosol | 2.3.1.51 | WP_000500168.1 or HMPREF9968_RS06690 | -
DASYNI15: isopentadecanoyl-phosphatidate cytidylyltransferase | CTP + H+ + 1,2-diisopentadecanoyl-sn-glycerol 3-phosphate (13-methyl-tetradecanoyl, iso-C15) → CDP-1,2-diisopentadecanoylglycerol (13-methyl-tetradecanoyl, iso-C15) + Diphosphate | cytosol | 2.7.7.41 | WP_000159111.1 or HMPREF9968_RS07645 | -
PGSAI15: isopentadecanoyl-CDPdiacylglycerolsn-glycerol-3-phosphate 3-phosphatidyltransferase | CDP-1,2-diisopentadecanoylglycerol (13-methyl-tetradecanoyl, iso-C15) + Glycerol 3-phosphate → CMP + H+ + Phosphatidylglycerophosphate (13-methyltetradecanoyl, iso-C15) | cytosol | 2.7.8.5 | HMPREF9968_RS08465 or WP_000712143.1 | -
PGPPI15: isopentadecanoyl-Phosphatidylglycerophosphate phosphohydrolase | H2O + Phosphatidylglycerophosphate (13-methyltetradecanoyl, iso-C15) → Phosphatidylglycerol (13-methyltetradecanoyl, iso-C15) + phosphate | cytosol | 3.1.3.27 | HMPREF9968_RS04435 | -
G3PATI15: isopentadecanoyl-glycerol-3-phosphate O-acyltransferase | Glycerol 3-phosphate + H+ + fa3coa,Iso-C15:0 CoA Isopentadecanoyl-CoA → 1-isopentadecanoyl-sn-glycerol 3-phosphate (13-methyl-tetradecanoyl, iso-C15) + CoA | cytosol | 2.3.1.15 | WP_000988207.1 or (HMPREF9968_RS10615 and HMPREF9968_RS12725) | -
ACOAAGPATI17: isoheptadecanoyl-1-acylglycerol-3-phosphate O-acyltransferase | 1-isoheptadecanoyl-sn-glycerol 3-phosphate (15-methyl-hexadecanoyl, iso-C17) + fa11coa, Iso-C17:0 CoA Isoheptadecanoyl-CoA → CoA + 1,2-diisoheptadecanoyl-sn-glycerol 3-phosphate (15-methyl-hexadecanoyl, iso-C17) | cytosol | 2.3.1.51 | HMPREF9968_RS06690 or WP_000500168.1 | -
DASYNI17: isoheptadecanoyl-phosphatidate cytidylyltransferase | CTP + H+ + 1,2-diisoheptadecanoyl-sn-glycerol 3-phosphate (15-methyl-hexadecanoyl, iso-C17) → CDP-1,2-diisoheptadecanoylglycerol (15-methyl-hexadecanoyl, iso-C17) + Diphosphate | cytosol | 2.7.7.41 | HMPREF9968_RS07645 or WP_000159111.1 | -
PGSAI17: isoheptadecanoyl-CDPdiacylglycerolsn-glycerol-3-phosphate 3-phosphatidyltransferase | CDP-1,2-diisoheptadecanoylglycerol (15-methyl-hexadecanoyl, iso-C17) + Glycerol 3-phosphate → CMP + H+ + Phosphatidylglycerophosphate (15-methyl-hexadecanoyl, iso-C17) | cytosol | 2.7.8.5 | HMPREF9968_RS08465 or WP_000712143.1 | -
PGPPI17: isoheptadecanoyl-Phosphatidylglycerophosphate phosphohydrolase | H2O + Phosphatidylglycerophosphate (15-methyl-hexadecanoyl, iso-C17) → Phosphatidylglycerol (15-methyl-hexadecanoyl, iso-C17) + phosphate | cytosol | 3.1.3.27 | HMPREF9968_RS04435 | -
PSSAI17: isoheptadecanoyl-CDPdiacylglycerol-serine O-phosphatidyltransferase | CDP-1,2-diisoheptadecanoylglycerol (15-methyl-hexadecanoyl, iso-C17) + L-serine → CMP + H+ + Phosphatidylserine (15-methyl-hexadecanoyl, iso-C17) | cytosol | 2.7.8.8 | - | -
PSDI17: isoheptadecanoyl-phosphatidylserine decarboxylase | H+ + Phosphatidylserine (15-methyl-hexadecanoyl, iso-C17) → CO2 + Phosphatidylethanolamine (15-methyl-hexadecanoyl, iso-C17) | cytosol | 4.1.1.65 | - | -
PAI17P: isoheptadecanoyl-phosphatidic acid phosphatase | H2O + 1,2-diisoheptadecanoyl-sn-glycerol 3-phosphate (15-methyl-hexadecanoyl, iso-C17) → 1,2-Diisoheptadecanoyl-sn-glycerol + phosphate | cytosol | 3.1.3.4 | - | -
IHDGK: isoheptadecanoyl-Diacylglycerol kinase | 1,2-Diisoheptadecanoyl-sn-glycerol + ATP → ADP + H+ + 1,2-diisoheptadecanoyl-sn-glycerol 3-phosphate (15-methyl-hexadecanoyl, iso-C17) | cytosol | 2.7.1.107 | HMPREF9968_RS09125 | -
G3PATI17: isoheptadecanoyl-glycerol-3-phosphate O-acyltransferase | Glycerol 3-phosphate + fa11coa, Iso-C17:0 CoA Isoheptadecanoyl-CoA → 1-isoheptadecanoyl-sn-glycerol 3-phosphate (15-methyl-hexadecanoyl, iso-C17) + CoA | cytosol | 2.3.1.15 | WP_000988207.1 or (HMPREF9968_RS12725 and HMPREF9968_RS10615) | -
ACOAAGPATI16: isohexadecanoyl-1-acylglycerol-3-phosphate O-acyltransferase | 1-isohexadecanoyl-sn-glycerol 3-phosphate (14-methyl-pentadecanoyl, iso-C16) + fa6coa,Iso-C16:0 CoA Isohexadecanoyl-CoA → CoA + H+ + 1,2-diisohexadecanoyl-sn-glycerol 3-phosphate (14-methyl-pentadecanoyl, iso-C16) | cytosol | 2.3.1.51 | HMPREF9968_RS06690 or WP_000500168.1 | -
DASYNI16: isohexadecanoyl-phosphatidate cytidylyltransferase | CTP + H+ + 1,2-diisohexadecanoyl-sn-glycerol 3-phosphate (14-methyl-pentadecanoyl, iso-C16) → CDP-1,2-diisohexadecanoylglycerol (14-methyl-pentadecanoyl, iso-C16) + Diphosphate | cytosol | 2.7.7.41 | WP_000159111.1 or HMPREF9968_RS07645 | -
PGSAI16: isohexadecanoyl-CDPdiacylglycerolsn-glycerol-3-phosphate 3-phosphatidyltransferase | CDP-1,2-diisohexadecanoylglycerol (14-methyl-pentadecanoyl, iso-C16) + Glycerol 3-phosphate → CMP + H+ + Phosphatidylglycerophosphate (14-methylpentadecanoyl, iso-C16) | cytosol | 2.7.8.5 | WP_000712143.1 or HMPREF9968_RS08465 | -
PGPPI16: isohexadecanoyl-Phosphatidylglycerophosphate phosphohydrolase | H2O + Phosphatidylglycerophosphate (14-methylpentadecanoyl, iso-C16) → Phosphatidylglycerol (14-methylpentadecanoyl, iso-C16) + phosphate | cytosol | 3.1.3.27 | HMPREF9968_RS04435 | -
G3PATI16: isohexadecanoyl-glycerol-3-phosphate O-acyltransferase | Glycerol 3-phosphate + H+ + fa6coa,Iso-C16:0 CoA Isohexadecanoyl-CoA → 1-isohexadecanoyl-sn-glycerol 3-phosphate (14-methyl-pentadecanoyl, iso-C16) + CoA | cytosol | 2.3.1.15 | WP_000988207.1 or (HMPREF9968_RS10615 and HMPREF9968_RS12725) | -
ACOAAGPATAI15: anteisopentadecanoyl-1-acylglycerol-3-phosphate O-acyltransferase | 1-anteisopentadecanoyl-sn-glycerol 3-phosphate (12-methyl-tetradecanoyl, anteiso-C15) + fa4coa,Anteiso-C15:0 CoA Anteisopentadecanoyl-CoA → CoA + H+ + 1,2-dianteisopentadecanoyl-sn-glycerol 3-phosphate (12-methyl-tetradecanoyl, anteiso-C15) | cytosol | 2.3.1.51 | WP_000500168.1 or HMPREF9968_RS06690 | -
DASYNAI15: anteisopentadecanoyl-phosphatidate cytidylyltransferase | CTP + H+ + 1,2-dianteisopentadecanoyl-sn-glycerol 3-phosphate (12-methyl-tetradecanoyl, anteiso-C15) → CDP-1,2-dianteisopentadecanoylglycerol (12-methyl-tetradecanoyl, anteiso-C15) + Diphosphate | cytosol | 2.7.7.41 | WP_000159111.1 or HMPREF9968_RS07645 | -
PGSAAI15: anteisopentadecanoyl-CDPdiacylglycerolsn-glycerol-3-phosphate 3-phosphatidyltransferase | CDP-1,2-dianteisopentadecanoylglycerol (12-methyl-tetradecanoyl, anteiso-C15) + Glycerol 3-phosphate → CMP + H+ + Phosphatidylglycerophosphate (12-methyl-tetradecanoyl, anteiso-C15) | cytosol | 2.7.8.5 | WP_000712143.1 or HMPREF9968_RS08465 | -
PGPPAI15: anteisopentadecanoyl-Phosphatidylglycerophosphate phosphohydrolase | H2O + Phosphatidylglycerophosphate (12-methyl-tetradecanoyl, anteiso-C15) → Phosphatidylglycerol (12-methyl-tetradecanoyl, anteiso-C15) + phosphate | cytosol | 3.1.3.27 | HMPREF9968_RS04435 | -
G3PATAI15: anteisopentadecanoyl-glycerol-3-phosphate O-acyltransferase | fa4coa,Anteiso-C15:0 CoA Anteisopentadecanoyl-CoA + Glycerol 3-phosphate + H+ → 1-anteisopentadecanoyl-sn-glycerol 3-phosphate (12-methyl-tetradecanoyl, anteiso-C15) + CoA | cytosol | 2.3.1.15 | WP_000988207.1 or (HMPREF9968_RS10615 and HMPREF9968_RS12725) | -
ACOAAGPATAI17: anteisoheptadecanoyl-1-acylglycerol-3-phosphate O-acyltransferase | 1-anteisoheptadecanoyl-sn-glycerol 3-phosphate (14-methyl-hexadecanoyl, anteiso-C17) + fa12coa,Anteiso-C17:0 CoA Anteisoheptadecanoyl-CoA → CoA + 1,2-dianteisoheptadecanoyl-sn-glycerol 3-phosphate (14-methyl-hexadecanoyl, anteiso-C17) | cytosol | 2.3.1.51 | HMPREF9968_RS06690 or WP_000500168.1 | -
DASYNAI17: anteisoheptadecanoyl-phosphatidate cytidylyltransferase | CTP + H+ + 1,2-dianteisoheptadecanoyl-sn-glycerol 3-phosphate (14-methyl-hexadecanoyl, anteiso-C17) → CDP-1,2-dianteisoheptadecanoylglycerol (14-methyl-hexadecanoyl, anteiso-C17) + Diphosphate | cytosol | 2.7.7.41 | HMPREF9968_RS07645 or WP_000159111.1 | -
PGSAAI17: anteisoheptadecanoyl-CDPdiacylglycerolsn-glycerol-3-phosphate 3-phosphatidyltransferase | CDP-1,2-dianteisoheptadecanoylglycerol (14-methyl-hexadecanoyl, anteiso-C17) + Glycerol 3-phosphate → CMP + H+ + Phosphatidylglycerophosphate (14-methyl-hexadecanoyl, anteiso-C17) | cytosol | 2.7.8.5 | WP_000712143.1 or HMPREF9968_RS08465 | -
PGPPAI17: anteisoheptadecanoyl-Phosphatidylglycerophosphate phosphohydrolase | H2O + Phosphatidylglycerophosphate (14-methyl-hexadecanoyl, anteiso-C17) → Phosphatidylglycerol (14-methyl-hexadecanoyl, anteiso-C17) + phosphate | cytosol | 3.1.3.27 | HMPREF9968_RS04435 | -
PSSAAI17: anteisoheptadecanoyl-CDPdiacylglycerol-serine O-phosphatidyltransferase | CDP-1,2-dianteisoheptadecanoylglycerol (14-methyl-hexadecanoyl, anteiso-C17) + L-serine → CMP + H+ + Phosphatidylserine (14-methyl-hexadecanoyl, anteiso-C17) | cytosol | 2.7.8.8 | - | -
PSDAI17: anteisoheptadecanoyl-phosphatidylserine decarboxylase | H+ + Phosphatidylserine (14-methyl-hexadecanoyl, anteiso-C17) → CO2 + Phosphatidylethanolamine (14-methyl-hexadecanoyl, anteiso-C17) | cytosol | 4.1.1.65 | - | -
PAAI17P: anteisoheptadecanoyl-phosphatidic acid phosphatase | H2O + 1,2-dianteisoheptadecanoyl-sn-glycerol 3-phosphate (14-methyl-hexadecanoyl, anteiso-C17) → 1,2-Dianteisoheptadecanoyl-sn-glycerol + phosphate | cytosol | 3.1.3.4 | - | -
AIHDUDPMG: anteisoheptadecanoyl-UDP-glucosyltransferase (monoglucosyl) | 1,2-Dianteisoheptadecanoyl-sn-glycerol + UDPglucose ⇌ H+ + Monoglucosyl-1,2 dianteisoheptadecanoylglycerol + UDP | cytosol | - | - | -
AIHDUPDG: anteisoheptadecanoyl-UDP-glucosyltransferase (diglucosyl) | Monoglucosyl-1,2 dianteisoheptadecanoylglycerol + UDPglucose ⇌ Diglucosyl-1,2 dianteisoheptadecanoylglycerol + H+ + UDP | cytosol | - | - | -
IAHDGK: anteisoheptadecanoyl-Diacylglycerol kinase | 1,2-Dianteisoheptadecanoyl-sn-glycerol + ATP → ADP + H+ + 1,2-dianteisoheptadecanoyl-sn-glycerol 3-phosphate (14-methyl-hexadecanoyl, anteiso-C17) | cytosol | 2.7.1.107 | HMPREF9968_RS09125 | -
G3PATAI17: anteisoheptadecanoyl-glycerol-3-phosphate O-acyltransferase | fa12coa,Anteiso-C17:0 CoA Anteisoheptadecanoyl-CoA + Glycerol 3-phosphate → 1-anteisoheptadecanoyl-sn-glycerol 3-phosphate (14-methyl-hexadecanoyl, anteiso-C17) + CoA | cytosol | 2.3.1.15 | WP_000988207.1 or (HMPREF9968_RS10615 and HMPREF9968_RS12725) | -
APAT: apolipoprotein N acyl transferase | Acetyl-CoA + H2O + 2,3,4,5-Tetrahydrodipicolinate ⇌ N Acetyl L 2 amino 6 oxopimelate + CoA | cytosol | 2.3.1.- | 1005704.3.1917.peg | -
DAGK120: diacylglycerol kinase (n-C12:0) | 1,2-Diacyl-sn-glycerol (didodecanoyl, n-C12:0) + ATP → ADP + H+ + 1,2-didodecanoyl-sn-glycerol 3-phosphate | cytosol | 2.7.1.107 | HMPREF9968_RS09125 | -
DASYN120: CDP-diacylglycerol synthetase (n-C12:0) | CTP + H+ + 1,2-didodecanoyl-sn-glycerol 3-phosphate → CDP-1,2-didodecanoylglycerol + Diphosphate | cytosol | 2.7.7.41 | HMPREF9968_RS07645 or WP_000159111.1 | -
PGSA120: Phosphatidylglycerol synthase (n-C12:0) | CDP-1,2-didodecanoylglycerol + Glycerol 3-phosphate → CMP + H+ + Phosphatidylglycerophosphate (didodecanoyl, n-C12:0) | cytosol | 2.7.8.5 | HMPREF9968_RS08465 or WP_000712143.1 | -
PGPP120: phosphatidylglycerol phosphate phosphatase (n-C14:0) | H2O + Phosphatidylglycerophosphate (didodecanoyl, n-C12:0) → Phosphatidylglycerol (didodecanoyl, n-C12:0) + phosphate | cytosol | 3.1.3.27 | HMPREF9968_RS04435 | -
DAGK140: diacylglycerol kinase (n-C14:0) | 1,2-Diacyl-sn-glycerol (ditetradecanoyl, n-C14:0) + ATP → ADP + H+ + 1,2-ditetradecanoyl-sn-glycerol 3-phosphate | cytosol | 2.7.1.107 | HMPREF9968_RS09125 | -
DAGK141: diacylglycerol kinase (n-C14:1) | 1,2-Diacyl-sn-glycerol (ditetradec-7-enoyl, n-C14:1) + ATP → ADP + H+ + 1,2-ditetradec-7-enoyl-sn-glycerol 3-phosphate | cytosol | 2.7.1.107 | HMPREF9968_RS09125 | -
DASYN141: CDP-diacylglycerol synthetase (n-C14:1) | CTP + H+ + 1,2-ditetradec-7-enoyl-sn-glycerol 3-phosphate → CDP-1,2-ditetradec-7-enoylglycerol + Diphosphate | cytosol | 2.7.7.41 | WP_000159111.1 or HMPREF9968_RS07645 | -
PGSA141: Phosphatidylglycerol synthase (n-C14:1) | CDP-1,2-ditetradec-7-enoylglycerol + Glycerol 3-phosphate → CMP + H+ + Phosphatidylglycerophosphate (ditetradec-7-enoyl, n-C14:1) | cytosol | 2.7.8.5 | HMPREF9968_RS08465 or WP_000712143.1 | -
PGPP141: phosphatidylglycerol phosphate phosphatase (n-C14:1) | H2O + Phosphatidylglycerophosphate (ditetradec-7-enoyl, n-C14:1) → Phosphatidylglycerol (ditetradec-7-enoyl, n-C14:1) + phosphate | cytosol | 3.1.3.27 | HMPREF9968_RS04435 | -
DAGK160: diacylglycerol kinase (n-C16:0) | 1,2-Diacyl-sn-glycerol (dihexadecanoyl, n-C16:0) + ATP → ADP + H+ + 1,2-dihexadecanoyl-sn-glycerol 3-phosphate | cytosol | 2.7.1.107 | HMPREF9968_RS09125 | -
DAGK161: diacylglycerol kinase (n-C16:1) | 1,2-Diacyl-sn-glycerol (dihexadec-9-enoyl, n-C16:1) + ATP → ADP + H+ + 1,2-dihexadec-9-enoyl-sn-glycerol 3-phosphate | cytosol | 2.7.1.107 | HMPREF9968_RS09125 | -
DASYN161: CDP-diacylglycerol synthetase (n-C16:1) | CTP + H+ + 1,2-dihexadec-9-enoyl-sn-glycerol 3-phosphate → CDP-1,2-dihexadec-9-enoylglycerol + Diphosphate | cytosol | 2.7.7.41 | HMPREF9968_RS07645 or WP_000159111.1 | -
PGSA161: Phosphatidylglycerol synthase (n-C16:1) | CDP-1,2-dihexadec-9-enoylglycerol + Glycerol 3-phosphate → CMP + H+ + Phosphatidylglycerophosphate (dihexadec-9-enoyl, n-C16:1) | cytosol | 2.7.8.5 | HMPREF9968_RS08465 or WP_000712143.1 | -
PGPP161: phosphatidylglycerol phosphate phosphatase (n-C16:1) | H2O + Phosphatidylglycerophosphate (dihexadec-9-enoyl, n-C16:1) → Phosphatidylglycerol (dihexadec-9-enoyl, n-C16:1) + phosphate | cytosol | 3.1.3.27 | HMPREF9968_RS04435 | -
DAGK180: diacylglycerol kinase (n-C18:0) | 1,2-Diacyl-sn-glycerol (dioctadecanoyl, n-C18:0) + ATP → ADP + H+ + 1,2-dioctadecanoyl-sn-glycerol 3-phosphate | cytosol | 2.7.1.107 | HMPREF9968_RS09125 | -
DAGK181: diacylglycerol kinase (n-C18:1) | 1,2-Diacyl-sn-glycerol (dioctadec-11-enoyl, n-C18:1) + ATP → ADP + H+ + 1,2-dioctadec-11-enoyl-sn-glycerol 3-phosphate | cytosol | 2.7.1.107 | HMPREF9968_RS09125 | -
DASYN181: CDP-diacylglycerol synthetase (n-C18:1) | CTP + H+ + 1,2-dioctadec-11-enoyl-sn-glycerol 3-phosphate → CDP-1,2-dioctadec-11-enoylglycerol + Diphosphate | cytosol | 2.7.7.41 | HMPREF9968_RS07645 or WP_000159111.1 | -
PGSA181: Phosphatidylglycerol synthase (n-C18:1) | CDP-1,2-dioctadec-11-enoylglycerol + Glycerol 3-phosphate → CMP + H+ + Phosphatidylglycerophosphate (dioctadec-11-enoyl, n-C18:1) | cytosol | 2.7.8.5 | HMPREF9968_RS08465 or WP_000712143.1 | -
PGPP181: phosphatidylglycerol phosphate phosphatase (n-C18:1) | H2O + Phosphatidylglycerophosphate (dioctadec-11-enoyl, n-C18:1) → Phosphatidylglycerol (dioctadec-11-enoyl, n-C18:1) + phosphate | cytosol | 3.1.3.27 | HMPREF9968_RS04435 | -
DHAK: dihydroxyacetone kinase | ATP + glycerone → ADP + Dihydroxyacetone phosphate + H+ | cytosol | 2.7.1.29 | HMPREF9968_RS12020 or WP_000413092.1 or HMPREF9968_RS07495 | -
G3PD1: Glycerol-3-Phosphate Dehydrogenase (NAD) | Glycerol 3-phosphate + NAD+ ⇌ Dihydroxyacetone phosphate + H+ + NADH | cytosol | 1.1.1.94 | HMPREF9968_RS07040 or HMPREF9968_RS07040 | -
GPOAT: Acyl-CoA:glycerone-phosphate O-acyltransferase | Acyl coenzyme A + Dihydroxyacetone phosphate ⇌ 1-acylglycerone 3-phosphate(2-) + CoA + H+ | cytosol | - | HMPREF9968_RS03725 or WP_001122746.1 | -
EPCTX: Ethanolamine-Phosphate Cytidylyltransferase | (2-Aminoethyl)phosphonate + CTP + H+ → CMP-2-aminoethylphosphonate + Diphosphate | cytosol | 2.7.7.14 | HMPREF9968_RS05705 | -
GPDDA1: Glycerophosphodiester Phosphodiesterase (Glycerophosphocholine) | sn-Glycero-3-phosphocholine + H2O → Choline + Glycerol 3-phosphate + H+ | cytosol | 3.1.4.2, 3.1.4.46 | WP_000801711.1 or HMPREF9968_RS12040 | -
CHOLDH: Choline dehydrogenase (NADP) | Choline + NADP+ ⇌ betaine aldehyde + H+ + NADPH | cytosol | - | HMPREF9968_RS10855 or HMPREF9968_RS07055 or HMPREF9968_RS10545 or HMPREF9968_RS11515 | -
CHOLK: Choline Kinase | ATP + Choline → ADP + choline phosphate(1-) + H+ | cytosol | 2.7.1.32 | WP_000163305.1 or HMPREF9968_RS10050 | -
G3PAT120: glycerol-3-phosphate acyltransferase (C12:0) | Dodecanoyl-ACP (n-C12:0ACP) + Glycerol 3-phosphate → 1-acyl-sn-glycerol 3-phosphate(2-) + acyl carrier protein | cytosol | 2.3.1.15 | WP_000988207.1 or (HMPREF9968_RS10615 and HMPREF9968_RS12725) | -
AGPAT120: 1-tetradecanoyl-sn-glycerol 3-phosphate O-acyltransferase (n-C12:0) | 1-acyl-sn-glycerol 3-phosphate(2-) + Dodecanoyl-ACP (n-C12:0ACP) → acyl carrier protein + 1,2-didodecanoyl-sn-glycerol 3-phosphate | cytosol | 2.3.1.51 | HMPREF9968_RS06690 or WP_000500168.1 | -
G3PAT140: glycerol-3-phosphate acyltransferase (C14:0) | Glycerol 3-phosphate + Myristoyl-ACP (n-C14:0ACP) → 1-tetradecanoyl-sn-glycerol 3-phosphate + acyl carrier protein | cytosol | 2.3.1.15 | WP_000988207.1 or (HMPREF9968_RS10615 and HMPREF9968_RS12725) | -
AGPAT140: 1-tetradecanoyl-sn-glycerol 3-phosphate O-acyltransferase (n-C14:0) | 1-tetradecanoyl-sn-glycerol 3-phosphate + Myristoyl-ACP (n-C14:0ACP) → acyl carrier protein + 1,2-ditetradecanoyl-sn-glycerol 3-phosphate | cytosol | 2.3.1.51 | WP_000500168.1 or HMPREF9968_RS06690 | -
G3PAT141: glycerol-3-phosphate acyltransferase (C14:1) | Glycerol 3-phosphate + cis-tetradec-7-enoyl-[acyl-carrier protein] (n-C14:1) → 1-tetradec-7-enoyl-sn-glycerol 3-phosphate + acyl carrier protein | cytosol | 2.3.1.15 | WP_000988207.1 or (HMPREF9968_RS10615 and HMPREF9968_RS12725) | -
AGPAT141: 1-tetradec-7-enoyl-sn-glycerol 3-phosphate O-acyltransferase (n-C14:1) | 1-tetradec-7-enoyl-sn-glycerol 3-phosphate + cis-tetradec-7-enoyl-[acyl-carrier protein] (n-C14:1) → acyl carrier protein + 1,2-ditetradec-7-enoyl-sn-glycerol 3-phosphate | cytosol | 2.3.1.51 | WP_000500168.1 or HMPREF9968_RS06690 | -
G3PAT160: glycerol-3-phosphate acyltransferase (C16:0) | Glycerol 3-phosphate + Palmitoyl-ACP (n-C16:0ACP) → 1-hexadecanoyl-sn-glycerol 3-phosphate + acyl carrier protein | cytosol | 2.3.1.15 | WP_000988207.1 or (HMPREF9968_RS10615 and HMPREF9968_RS12725) | -
AGPAT160: 1-hexadecanoyl-sn-glycerol 3-phosphate O-acyltransferase (n-C16:0) | 1-hexadecanoyl-sn-glycerol 3-phosphate + Palmitoyl-ACP (n-C16:0ACP) → acyl carrier protein + 1,2-dihexadecanoyl-sn-glycerol 3-phosphate | cytosol | 2.3.1.51 | HMPREF9968_RS06690 or WP_000500168.1 | -
G3PAT161: glycerol-3-phosphate acyltransferase (C16:1) | Glycerol 3-phosphate + cis-hexadec-9-enoyl-[acyl-carrier protein] (n-C16:1) → 1-hexadec-9-enoyl-sn-glycerol 3-phosphate + acyl carrier protein | cytosol | 2.3.1.15 | WP_000988207.1 or (HMPREF9968_RS12725 and HMPREF9968_RS10615) | -
AGPAT161: 1-hexadec-7-enoyl-sn-glycerol 3-phosphate O-acyltransferase (n-C16:1) | 1-hexadec-9-enoyl-sn-glycerol 3-phosphate + cis-hexadec-9-enoyl-[acyl-carrier protein] (n-C16:1) → acyl carrier protein + 1,2-dihexadec-9-enoyl-sn-glycerol 3-phosphate | cytosol | 2.3.1.51 | WP_000500168.1 or HMPREF9968_RS06690 | -
G3PAT180: glycerol-3-phosphate acyltransferase (C18:0) | Glycerol 3-phosphate + Octadecanoyl-ACP (n-C18:0ACP) → 1-octadecanoyl-sn-glycerol 3-phosphate + acyl carrier protein | cytosol | 2.3.1.15 | WP_000988207.1 or (HMPREF9968_RS10615 and HMPREF9968_RS12725) | -
AGPAT180: 1-octadecanoyl-sn-glycerol 3-phosphate O-acyltransferase (n-C18:0) | 1-octadecanoyl-sn-glycerol 3-phosphate + Octadecanoyl-ACP (n-C18:0ACP) → acyl carrier protein + 1,2-dioctadecanoyl-sn-glycerol 3-phosphate | cytosol | 2.3.1.51 | WP_000500168.1 or HMPREF9968_RS06690 | -
G3PAT181: glycerol-3-phosphate acyltransferase (C18:1) | Glycerol 3-phosphate + cis-octadec-11-enoyl-[acyl-carrier protein] (n-C18:1) → 1-octadec-11-enoyl-sn-glycerol 3-phosphate + acyl carrier protein | cytosol | 2.3.1.15 | WP_000988207.1 or (HMPREF9968_RS12725 and HMPREF9968_RS10615) | -
AGPAT181: 1-octadec-7-enoyl-sn-glycerol 3-phosphate O-acyltransferase (n-C18:1) | 1-octadec-11-enoyl-sn-glycerol 3-phosphate + cis-octadec-11-enoyl-[acyl-carrier protein] (n-C18:1) → acyl carrier protein + 1,2-dioctadec-11-enoyl-sn-glycerol 3-phosphate | cytosol | 2.3.1.51 | WP_000500168.1 or HMPREF9968_RS06690 | -
G3PCT: glycerol-3-phosphate cytidylyltransferase | CTP + Glycerol 3-phosphate + H+ → CDPglycerol + Diphosphate | cytosol | 2.7.7.39 | HMPREF9968_RS10125 or HMPREF9968_RS10130 | -
G3PD2: glycerol-3-phosphate dehydrogenase (NADP) | Glycerol 3-phosphate + NADP+ → Dihydroxyacetone phosphate + H+ + NADPH | cytosol | 1.1.1.94 | HMPREF9968_RS07040 or HMPREF9968_RS07040 | -
G3PD5: glycerol-3-phosphate dehydrogenase (ubiquinone-8) | Glycerol 3-phosphate + Ubiquinone-8 → Dihydroxyacetone phosphate + Ubiquinol-8 | cytosol | 1.1.99.5 | WP_000745026.1 | -
G3PD8: glycerol 3 phosphate dehydrogenase FAD | FAD + Glycerol 3-phosphate → Dihydroxyacetone phosphate + FADH2 | cytosol | 1.1.5.3 | WP_000745026.1 | -
GPDDA2: Glycerophosphodiester phosphodiesterase (Glycerophosphoethanolamine) | sn-Glycero-3-phosphoethanolamine + H2O → Ethanolamine + Glycerol 3-phosphate + H+ | cytosol | 3.1.4.46 | WP_000801711.1 or HMPREF9968_RS12040 | -
GPDDA4: Glycerophosphodiester phosphodiesterase (Glycerophosphoglycerol) | Glycerophosphoglycerol + H2O → Glycerol 3-phosphate + Glycerol + H+ | cytosol | 3.1.4.46 | WP_000801711.1 or HMPREF9968_RS12040 | -
IAPDGK: anteisopentadecanoyl-Diacylglycerol kinase | 1,2-Dianteisopentadecanoyl-sn-glycerol + ATP → ADP + H+ + 1,2-dianteisopentadecanoyl-sn-glycerol 3-phosphate (12-methyl-tetradecanoyl, anteiso-C15) | cytosol | 2.7.1.107 | HMPREF9968_RS09125 | -
IHXDGK: isohexadecanoyl-Diacylglycerol kinase | 1,2-Diisohexadecanoyl-sn-glycerol + ATP → ADP + H+ + 1,2-diisohexadecanoyl-sn-glycerol 3-phosphate (14-methyl-pentadecanoyl, iso-C16) | cytosol | 2.7.1.107 | HMPREF9968_RS09125 | -
IPDGK: isopentadecanoyl-Diacylglycerol kinase | 1,2-Diisopentadecanoyl-sn-glycerol + ATP → ADP + H+ + 1,2-diisopentadecanoyl-sn-glycerol 3-phosphate (13-methyl-tetradecanoyl, iso-C15) | cytosol | 2.7.1.107 | HMPREF9968_RS09125 | -
ITDGK: isotetradecanoyl-Diacylglycerol kinase | 1,2-Diisotetradecanoyl-sn-glycerol + ATP → ADP + H+ + 1,2-diisotetradecanoyl-sn-glycerol 3-phosphate (12-methyl-tridecanoyl, iso-C14) | cytosol | 2.7.1.107 | HMPREF9968_RS09125 | -
LPCHOL23AM: Lysolecithin 2,3-acylmutase | 2-Acyl-Sn-Glycero-3-Phosphocholine ⇌ lysophosphatidylcholine | cytosol | - | WP_000521438.1 or HMPREF9968_RS06580 | -
MEAPCT: CTP:N-methylethanolamine-phosphate cytidylyltransferase | N-methylethanolaminium phosphate(1-) + CTP + H+ ⇌ CDP-N-methylethanolamine + Diphosphate | cytosol | - | WP_002875764.1 or HMPREF9968_RS12030 or WP_000638516.1 | -
PETHCT: Phosphoethanolamine Cytidyltransferase | CTP + O-phosphonatoethanaminium(1-) + H+ → CDP-ethanolamine(1-) + Diphosphate | cytosol | 2.7.7.14 | HMPREF9968_RS05705 | -
AGLPET: Alkyl Acylglycerol Phosphoethanolamine Transferase | 1-alkyl 2-acylglycerol + CDP-ethanolamine(1-) + H+ → 1-alkyl 2-acylglycerol 3-phosphoethanolamine + CMP + H2O | cytosol | - | HMPREF9968_RS10210 or WP_000625793.1 | -

Genes: HMPREF9968_RS09910, WP_000167653.1, WP_000500168.1, HMPREF9968_RS06690, HMPREF9968_RS10210, WP_000625793.1, 1005704.3.1917.peg, HMPREF9968_RS10855, HMPREF9968_RS07055, HMPREF9968_RS10545, HMPREF9968_RS11515, WP_000163305.1, HMPREF9968_RS10050, HMPREF9968_RS07675, HMPREF9968_RS09125, HMPREF9968_RS07645, WP_000159111.1, HMPREF9968_RS12020, WP_000413092.1, HMPREF9968_RS07495, HMPREF9968_RS05705, WP_000988207.1, HMPREF9968_RS10615, HMPREF9968_RS12725, HMPREF9968_RS10125, HMPREF9968_RS10130, HMPREF9968_RS07040, WP_000745026.1, WP_000801711.1, HMPREF9968_RS12040, HMPREF9968_RS03725, WP_001122746.1, WP_000521438.1, HMPREF9968_RS06580, WP_002875764.1, HMPREF9968_RS12030, WP_000638516.1, HMPREF9968_RS04435, HMPREF9968_RS08465, WP_000712143.1